One subsystem of Lactobacillus salivarius strain KLA004 (Tjmoutinho/Lactobacillus), a genome-scale metabolic model of Ligilactobacillus salivarius: 12 reactions and 6 genes.
The model file names no subsystems; reactions are grouped by the subsystem or pathway that their identifiers have in BiGG, VMH, KEGG or MetaCyc, so a group may be only a fragment of its pathway.

reaction | equation | compartment | EC | gene rule | PMID
L-Tyrosine:2-oxoglutarate aminotransferase | 2-Oxoglutarate + L-Tyrosine <-> L-Glutamate + p-hydroxyphenylpyruvate | cytosol | 2.6.1.1, 2.6.1.5, 2.6.1.57 | (1624__SBML_DOTUSBML_DOT__peg_._120 or 1624__SBML_DOTUSBML_DOT__peg_._1705 or 1624__SBML_DOTUSBML_DOT__peg_._242) or 1624__SBML_DOTUSBML_DOT__peg_._27 | -
O-Succinylbenzoate:CoA ligase (AMP-forming) | ATP + CoA + Succinylbenzoate <-> PPi + AMP + H+ + Succinylbenzoyl-CoA | cytosol | 6.2.1.26 | 1624__SBML_DOTUSBML_DOT__peg_._494 | -
4-(2-carboxyphenyl)-4-oxobutanoyl-CoA dehydratase (cyclizing) | H+ + Succinylbenzoyl-CoA -> H2O + 1,4-Dihydroxy-2-naphthoyl-CoA | cytosol | 4.1.3.36 | 1624__SBML_DOTUSBML_DOT__peg_._495 | -
Chorismate hydroxymutase | Isochorismate -> Chorismate | cytosol | 5.4.4.2, 5.4.99.6 | - | -
chorismate pyruvate-lyase (4-hydroxybenzoate-forming) | Chorismate -> Pyruvate + 4-Hydroxybenzoate | cytosol | 4.1.3.40 | - | -
all-trans-octaprenyl-diphosphate:4-hydroxybenzoate 3-octaprenyltransferase | 4-Hydroxybenzoate + Farnesylfarnesylgeraniol -> PPi + H+ + 3-Octaprenyl-4-hydroxybenzoate | cytosol | 2.5.1.-, 2.5.1.39 | - | -
3-octaprenyl-4-hydroxybenzoate carboxy-lyase | H+ + 3-Octaprenyl-4-hydroxybenzoate -> CO2 + 2-Octaprenylphenol | cytosol | 4.1.1.- | - | -
(1R,6R)-6-hydroxy-2-succinylcyclohexa-2,4-diene-1-carboxylate hydrolyase (2-succinylbenzoate-forming) | H2O + Succinylbenzoate -> SHCHC | cytosol | 4.2.1.113 | - | -
rxn03397_c | S-Adenosyl-L-methionine + 2-Octaprenyl-6-methoxy-1,4-benzoquinone -> S-Adenosyl-homocysteine + H+ + 2-Octaprenyl-3-methyl-6-methoxy-1,4-benzoquinone | cytosol | 2.1.1.201 | - | -
2-Octaprenyl-3-methyl-6-methoxy-1,4-benzoquinone ,NADPH2:oxygen oxidoreductase | NADPH + O2 + H+ + 2-Octaprenyl-3-methyl-6-methoxy-1,4-benzoquinone -> H2O + NADP + 2-Octaprenyl-3-methyl-5-hydroxy-6-methoxy-1,4-benzoquinone | cytosol | 1.14.13.- | - | -
3-demethylubiquinone-9 3-o-methyltransferase | S-Adenosyl-L-methionine + 2-Octaprenyl-3-methyl-5-hydroxy-6-methoxy-1,4-benzoquinone -> S-Adenosyl-homocysteine + H+ + Ubiquinone-8 | cytosol | 2.1.1.64 | - | -
S-adenosyl-L-methionine:3-(all-trans-octaprenyl)benzene-1,2-diol 2-O-methyltransferase | S-Adenosyl-L-methionine + 2-Octaprenyl-6-hydroxyphenol -> S-Adenosyl-homocysteine + H+ + 2-Octaprenyl-6-methoxyphenol | cytosol | 2.1.1.222 | - | -

Genes: 1624__SBML_DOTUSBML_DOT__peg_._120, 1624__SBML_DOTUSBML_DOT__peg_._1705, 1624__SBML_DOTUSBML_DOT__peg_._242, 1624__SBML_DOTUSBML_DOT__peg_._27, 1624__SBML_DOTUSBML_DOT__peg_._495, 1624__SBML_DOTUSBML_DOT__peg_._494

Subsystem: Ubiquinone and other terpenoid-quinone biosynthesis